glycine biosynthesis II in Candidatus Gastranaerophilales bacterium HUM_20
Subsystem of 1916232.0 (lanl/friendlyNets), a genome-scale metabolic model of Candidatus Gastranaerophilales bacterium HUM_20. It holds 3 reactions.
The model file names no subsystems; reactions are grouped by the subsystem or pathway that their identifiers have in BiGG, VMH, KEGG or MetaCyc, so a group may be only a fragment of its pathway.

1. RXN-8629 (rxn25042_c0), EC 1.8.1.4
   DIHYDROLIPOYL-GCVH + NAD -> PROTEIN-LIPOYLLYSINE + NADH + H+  (cytosol)

2. glycine:H-protein-lipoyllysine oxidoreductase (decarboxylating, acceptor-amino-methylating) (rxn19764_c0), EC 1.4.4.2
   Glycine + H+ + PROTEIN-LIPOYLLYSINE -> CO2 + AMINOMETHYLDIHYDROLIPOYL-GCVH  (cytosol)

3. [protein]-8-S-aminomethyldihydrolipoyllysine:tetrahydrofolate aminomethyltransferase (ammonia-forming) (rxn19766_c0), EC 2.1.2.10
   AMINOMETHYLDIHYDROLIPOYL-GCVH + Tetrahydrofolate -> NH3 + 5-10-Methylenetetrahydrofolate + DIHYDROLIPOYL-GCVH  (cytosol)